Path2Models BMID000000141047: Sphingolipid metabolism
Organism: Bifidobacterium bifidum (strain PRL2010)
4 reactions and 6 genes.
The model assigns no subsystems; reactions are grouped by the KEGG pathway of their KEGG reaction, so a group may be only a fragment of its pathway. Arrows are two-way because the pipeline did not curate directions.

1. Digalactosylceramide galactohydrolase (MNXR54757_i), EC 3.2.1.22
   H2O + lactosyl-N-acylsphingosine <=> D-galactosyl-N-acylsphingosine + D-galactopyranose  (intracellular)
   Genes: BBPR_1815

2. Acylneuraminyl hydrolase (MNXR15527_i), EC 3.2.1.18
   H2O + GM4 <=> H(+) + N-acetylneuraminate + D-galactosyl-N-acylsphingosine  (intracellular)
   Genes: BBPR_1793 or BBPR_1794

3. R06099 (MNXR59478_i), EC 3.2.1.23
   H2O + lactosyl-N-acylsphingosine <=> beta-D-glucosyl-(1<->1)-ceramide + D-galactopyranose  (intracellular)
   Genes: BBPR_0150 or BBPR_0482 or BBPR_1460

4. UDP-galactose:beta-D-glucosyl-(1<->1)-ceramide beta-1,4-galactosyltransferase (MNXR57570_i), EC 2.4.1.274, 2.4.1.275
   H(+) + UDP + lactosyl-N-acylsphingosine <=> beta-D-glucosyl-(1<->1)-ceramide + UDP-alpha-D-galactose  (intracellular)
   Genes: BBPR_0150 or BBPR_0482 or BBPR_1460

Genes: BBPR_1815, BBPR_1793, BBPR_1794, BBPR_0150, BBPR_0482, BBPR_1460